blankName (saracardoso/Metabolic_Models): Leukotriene metabolism (part 1 of 2)
Organism: Homo sapiens
169 reactions and 205 genes.

- H+ + leukotriene C4 → 5-L-gamma-glutamyl + LTD4 in the extracellular. MAR01084 (EC 2.3.2.2), encoded by GGT5 or GGT1 or GGTLC2 or GGT7 or GGT2P or GGTLC1 or GGT6. PMID 6122208. MetaNetX MNXR113275. Closed in the default model.
- H2O + LTD4 → glycine + leukotriene E4 in the extracellular. MAR01085 (EC 3.4.13.19), encoded by DPEP1 or DPEP3 or DPEP2. PMID 3563417, 6293969. KEGG R05055; MetaNetX MNXR109294. Closed in the default model.
- CoA + H+ + N-acetyl-LTE4 ⇌ acetyl-CoA + leukotriene E4 in the cytosol. MAR01088 (EC 2.3.1.-), encoded by ZDHHC6 or HHAT or LPCAT2 or NAT14 or SH3GLB1 or ZDHHC8 or PNPLA3 or NAA10 or PORCN or ZDHHC15 or PLA2G15 or ZDHHC2 or YKT6 or NAT9 or NAA40 or LPCAT3 or NAA50 or NAA60 or LPGAT1 or MBOAT7 or PLAAT2 or NAT10 or ZDHHC4 or ESCO1 or MBOAT2 or NAT8 or LIPT1 or LPCAT1 or ZDHHC7 or ZDHHC5 or ZDHHC1 or ZDHHC12 or ZDHHC3 or ZDHHC19 or NAT16 or ZDHHC16 or ESCO2 or MBOAT1 or LCLAT1 or NAA20 or ZDHHC24 or ZDHHC14 or ZDHHC21 or LPCAT4 or ZDHHC13 or ZDHHC22 or MBOAT4 or ZDHHC20 or DGAT2L6 or ZDHHC23 or SATL1 or ZDHHC17 or ZDHHC9 or ZDHHC11 or GLYATL3 or ZDHHC18 or ZDHHC11B or NAA80. PMID 9870464, 9755286, 10833489, 9526099. MetaNetX MNXR103657.
- H+ + leukotriene E4 → 11-trans-LTE4 in the cytosol. MAR01087, no gene assigned.
- CoA + H+ + N-acetyl-LTE4 ⇌ acetyl-CoA + leukotriene E4 in the nucleus. MAR01091 (EC 2.3.1.-), encoded by ZDHHC6 or HHAT or LPCAT2 or NAT14 or SH3GLB1 or ZDHHC8 or PNPLA3 or NAA10 or PORCN or ZDHHC15 or PLA2G15 or ZDHHC2 or YKT6 or NAT9 or NAA40 or LPCAT3 or NAA50 or NAA60 or LPGAT1 or MBOAT7 or PLAAT2 or NAT10 or ZDHHC4 or ESCO1 or MBOAT2 or NAT8 or LIPT1 or LPCAT1 or ZDHHC7 or ZDHHC5 or ZDHHC1 or ZDHHC12 or ZDHHC3 or ZDHHC19 or NAT16 or ZDHHC16 or ESCO2 or MBOAT1 or LCLAT1 or NAA20 or ZDHHC24 or ZDHHC14 or ZDHHC21 or LPCAT4 or ZDHHC13 or ZDHHC22 or MBOAT4 or ZDHHC20 or DGAT2L6 or ZDHHC23 or SATL1 or ZDHHC17 or ZDHHC9 or ZDHHC11 or GLYATL3 or ZDHHC18 or ZDHHC11B or NAA80. PMID 9870464, 9755286, 10833489, 9526099. MetaNetX MNXR103657.
- 5,6-epoxytetraene + H2O + NADP+ ⇌ H+ + leukotriene A4 + NADPH + O2 in the cytosol. MAR01093 (EC 1.13.11.31, 1.13.11.34), encoded by ALOX5 or ALOX12. PMID 10224163, 9870464, 11323741. MetaNetX MNXR103781.
- H2O + leukotriene A4 → leukotriene B4 in the cytosol. MAR01080 (EC 3.3.2.6, 3.4.11.6), encoded by LTA4H or RNPEP. PMID 6490615, 2995393. Rhea 22325, 22324; KEGG R03057; MetaNetX MNXR107919.
- leukotriene B4 + NAD+ → 12-keto-LTB4 + H+ + NADH in the cytosol. MAR01100 (EC 1.1.1.184), encoded by DHRS4 or CBR1 or CBR3. PMID 9862787, 11368003, 9799565. KEGG R03863; MetaNetX MNXR103764, MNXR108484.
- 12-keto-LTB4 + H+ + NADPH + O2 → 12-oxo-20-hydroxy-LTB4 + H2O + NADP+ in the cytosol. MAR01107 (EC 1.14.13.30), encoded by CYP4F11 or CYP4F22 or CYP4F2 or CYP4F8 or CYP4F3. PMID 9799565, 9862787, 11368003. MetaNetX MNXR103772.
- 12-oxo-20-hydroxy-LTB4 + H+ + NADPH + O2 → 12-oxo-20-dihydroxy-LTB4 + H2O + NADP+ in the cytosol. MAR01109 (EC 1.14.13.30), encoded by CYP4F11 or CYP4F22 or CYP4F2 or CYP4F8 or CYP4F3. PMID 9799565, 9862787, 11368003. MetaNetX MNXR103773.
- 12-oxo-20-dihydroxy-LTB4 + H+ + NADPH + O2 → 12-oxo-20-trihydroxy-LTB4 + H2O + NADP+ in the cytosol. MAR01111 (EC 1.14.13.30), encoded by CYP4F11 or CYP4F22 or CYP4F2 or CYP4F8 or CYP4F3. PMID 9799565, 9862787, 11368003. MetaNetX MNXR103774.
- 12-oxo-20-carboxy-LTB4 + H+ + H2O ⇌ 12-oxo-20-trihydroxy-LTB4 in the cytosol. MAR01114, no gene assigned. PMID 9799565, 9862787, 11368003. MetaNetX MNXR103776.
- 12,20-dioxo-LTB4 + H2O ⇌ 12-oxo-20-dihydroxy-LTB4 in the cytosol. MAR01113, no gene assigned. PMID 9799565, 9862787, 11368003. MetaNetX MNXR103775.
- 12-keto-LTB4 + GSH ⇌ 12-oxo-c-LTB3 in the cytosol. MAR01119 (EC 2.5.1.18), encoded by MGST1 or GSTO2 or GSTP1 or MGST2 or GSTT2 or GSTZ1 or GSTT2B or GSTM1 or GSTM5 or GSTM3 or MGST3 or PTGES or GSTO1 or HPGDS or GSTM4 or GSTA4 or GSTA3 or GSTA5 or GSTK1 or GSTM2 or GSTA1 or GSTA2. PMID 8244977. MetaNetX MNXR103551.
- 10,11-dihydro-12R-hydroxy-LTC4 + NADP+ ⇌ 12-oxo-c-LTB3 + H+ + NADPH in the cytosol. MAR01123 (EC 1.1.1.184), encoded by DHRS4 or CBR1 or CBR3. PMID 8244977. MetaNetX MNXR103552.
- 12-keto-LTB4 + H+ + NADH → 10,11-dihydro-12-oxo-LTB4 + NAD+ in the cytosol. MAR01228 (EC 1.3.1.-), encoded by PTGR1 or HSD17B12 or TECRL. PMID 9862787, 8244977. MetaNetX MNXR103897. Closed in the default model.
- 10,11-dihydro-12-oxo-LTB4 + H+ + NADPH → 10,11-dihydro-LTB4 + NADP+ in the cytosol. MAR01231 (EC 1.1.1.184), encoded by DHRS4 or CBR1 or CBR3. PMID 9862787, 8244977. MetaNetX MNXR103900. Closed in the default model.
- 10,11-dihydro-LTB4 + H+ + NADPH + O2 → 20-OH-10,11-dihydro-LTB4 + H2O + NADP+ in the cytosol. MAR01234 (EC 1.14.13.30), encoded by CYP4F11 or CYP4F22 or CYP4F2 or CYP4F8 or CYP4F3. PMID 9862787, 8244977. MetaNetX MNXR103902. Closed in the default model.
- 20-OH-10,11-dihydro-LTB4 + H+ + NADPH + O2 → 10,11-dihydro-20-dihydroxy-LTB4 + H2O + NADP+ in the cytosol. MAR01236 (EC 1.14.13.30), encoded by CYP4F11 or CYP4F22 or CYP4F2 or CYP4F8 or CYP4F3. PMID 9862787, 8244977. MetaNetX MNXR103904.
- 10,11-dihydro-20-dihydroxy-LTB4 + H+ + NADPH + O2 → 10,11-dihydro-20-trihydroxy-LTB4 + H2O + NADP+ in the cytosol. MAR01238 (EC 1.14.13.30), encoded by CYP4F11 or CYP4F22 or CYP4F2 or CYP4F8 or CYP4F3. PMID 9862787, 8244977. MetaNetX MNXR103903.
- 10,11-dihydro-20-trihydroxy-LTB4 ⇌ 20-COOH-10,11-dihydro-LTB4 + H+ + H2O in the cytosol. MAR01241, no gene assigned. MetaNetX MNXR103905.
- 20-COOH-10,11-dihydro-LTB4 + NADP+ → 20-COOH-LTB4 + H+ + NADPH in the cytosol. MAR01244 (EC 1.1.1.184), encoded by DHRS4 or CBR1 or CBR3. PMID 9862787, 8847485. MetaNetX MNXR103987. Closed in the default model.
- 20-COOH-LTB4 + 2 H+ + NADH ⇌ 20-oxo-LTB4 + H2O + NAD+ in the cytosol. MAR01132 (EC 1.2.1.3), encoded by ALDH3A2 or ALDH2 or ALDH1B1 or ALDH9A1 or ALDH7A1. PMID 9799565, 9862787, 11368003. MetaNetX MNXR103766.
- 20-OH-LTB4 + NAD+ ⇌ 20-oxo-LTB4 + H+ + NADH in the cytosol. MAR01129 (EC 1.1.1.1), encoded by ADHFE1 or ADH6 or ADH1A or ADH7 or ADH1B or ADH5 or ADH4 or ADH1C. PMID 9862787, 11368003, 9799565. MetaNetX MNXR103765.
- 20-COOH-LTB4 + ATP + CoA → 20-CoA-20-oxo-LTB4 + AMP + PPi in the cytosol. MAR01248 (EC 6.2.1.3), encoded by ACSL4 or ACSBG1 or ACSL3 or ACSBG2 or SLC27A2 or ACSL1 or ACSL6 or ACSL5 or MEIKIN. PMID 9784915. MetaNetX MNXR103965. Closed in the default model.
- H+ + leukotriene B4 + NADPH + O2 → 20-OH-LTB4 + H2O + NADP+ in the cytosol. MAR01126 (EC 1.14.13.30), encoded by CYP4F11 or CYP4F22 or CYP4F2 or CYP4F8 or CYP4F3. KEGG R03866; MetaNetX MNXR108486.
- 20-OH-LTB4 + H+ + NADPH + O2 → 20-dihydroxy-LTB4 + H2O + NADP+ in the cytosol. MAR01137 (EC 1.14.13.30), encoded by CYP4F11 or CYP4F22 or CYP4F2 or CYP4F8 or CYP4F3. PMID 9799565, 9862787, 11368003. KEGG R03866; MetaNetX MNXR103768.
- 20-dihydroxy-LTB4 + H+ + NADPH + O2 → 20-trihydroxy-LTB4 + H2O + NADP+ in the cytosol. MAR01139 (EC 1.14.13.30), encoded by CYP4F11 or CYP4F22 or CYP4F2 or CYP4F8 or CYP4F3. PMID 9799565, 9862787, 11368003. MetaNetX MNXR103769.
- GSH + leukotriene A4 → leukotriene C4 in the cytosol. MAR01081 (EC 4.4.1.20), encoded by LTC4S. PMID 8052639, 7937884. Rhea 17619, 17617; KEGG R03059; MetaNetX MNXR101248.
- H2O + leukotriene C4 → glutamate + LTD4 in the cytosol. MAR04796 (EC 2.3.2.2), encoded by GGT5 or GGT1 or GGTLC2 or GGT7 or GGT2P or GGT6 or GGTLC3. PMID 1968061. KEGG R09875; MetaNetX MNXR100134, MNXR108487. Closed in the default model.
- H2O + leukotriene A4 → 12-epi-LTB4 in the cytosol. MAR01092, no gene assigned.
- H+ + leukotriene A4 + NADPH + O2 → 5,6-epoxytetraene + H2O + NADP+ in the nucleus. MAR01096 (EC 1.13.11.31, 1.13.11.34), encoded by ALOX5 or ALOX12. PMID 10224163, 9870464, 11323741. MetaNetX MNXR103781.
- 13,14-dihydro-15-oxo-lipoxin A4 + NADP+ ⇌ 15-oxo-lipoxin A4 + H+ + NADPH in the cytosol. MAR01098 (EC 1.1.1.-), encoded by HSD17B14 or HSD3B7 or DHRS2 or HTATIP2 or RDH10 or MDH1B or RDH12 or CBR4 or CTBP1 or RDH13 or BDH2 or HSD11B1L or SDR9C7 or SDR16C5 or HSD11B2 or SDR42E2 or SDR42E1 or WWOX or AKR1C1 or ADH5 or AKR1B10 or HSD17B11 or AKR1C4 or HSD17B8 or AKR1B15 or RDH14. PMID 10837478. MetaNetX MNXR103587.
- 15-oxo-lipoxin A4 + H+ + NADH ⇌ lipoxin A4 + NAD+ in the cytosol. MAR01097 (EC 1.1.1.141), encoded by HPGD.
- 13,14-dihydro-15-oxo-lipoxin A4 + H+ + NADPH ⇌ 13,14-dihydro-lipoxin A4 + NADP+ in the cytosol. MAR01099 (EC 1.1.1.141), encoded by HPGD.
- leukotriene B4 + NAD+ → 12-keto-LTB4 + H+ + NADH in the mitochondria. MAR01101 (EC 1.1.1.184), encoded by DHRS4 or CBR1 or CBR3. PMID 9862787, 11368003, 9799565. KEGG R03863; MetaNetX MNXR103764, MNXR108484.
- 12-keto-LTB4 + GSH ⇌ 12-oxo-c-LTB3 in the mitochondria. MAR01120 (EC 2.5.1.18), encoded by MGST1 or GSTO2 or GSTP1 or MGST2 or GSTT2 or GSTZ1 or GSTT2B or GSTM1 or GSTM5 or GSTM3 or MGST3 or PTGES or GSTO1 or HPGDS or GSTM4 or GSTA4 or GSTA3 or GSTA5 or GSTK1 or GSTM2 or GSTA1 or GSTA2. PMID 8244977. MetaNetX MNXR103551.
- 10,11-dihydro-12R-hydroxy-LTC4 + NADP+ ⇌ 12-oxo-c-LTB3 + H+ + NADPH in the mitochondria. MAR01124 (EC 1.1.1.184), encoded by DHRS4 or CBR1 or CBR3. PMID 8244977. MetaNetX MNXR103552.
- 12-keto-LTB4 + H+ + NADH → 10,11-dihydro-12-oxo-LTB4 + NAD+ in the mitochondria. MAR01229 (EC 1.3.1.-), encoded by PTGR1 or HSD17B12 or TECRL. PMID 9862787, 8244977. MetaNetX MNXR103898. Closed in the default model.
- 10,11-dihydro-12-oxo-LTB4 + H+ + NADPH → 10,11-dihydro-LTB4 + NADP+ in the mitochondria. MAR01232 (EC 1.1.1.184), encoded by DHRS4 or CBR1 or CBR3. PMID 9862787, 8244977. MetaNetX MNXR103901. Closed in the default model.
- leukotriene B4 + NADP+ → 12-keto-LTB4 + H+ + NADPH in the mitochondria. MAR01102 (EC 1.1.1.184), encoded by DHRS4 or CBR1 or CBR3. PMID 7929234, 1326548. KEGG R03864; MetaNetX MNXR103916, MNXR108485. Closed in the default model.
- leukotriene B4 + NAD+ → 12-keto-LTB4 + H+ + NADH in the endoplasmic reticulum. MAR01103 (EC 1.1.1.184), encoded by DHRS4 or CBR1 or CBR3. PMID 9862787, 11368003, 9799565. KEGG R03863; MetaNetX MNXR103764, MNXR108484.
- 12-keto-LTB4 + H+ + NADPH + O2 → 12-oxo-20-hydroxy-LTB4 + H2O + NADP+ in the endoplasmic reticulum. MAR01108 (EC 1.14.13.30), encoded by CYP4F11 or CYP4F22 or CYP4F2 or CYP4F8 or CYP4F3. PMID 9799565, 9862787, 11368003. MetaNetX MNXR103772.
- 12-oxo-20-hydroxy-LTB4 + H+ + NADPH + O2 → 12-oxo-20-dihydroxy-LTB4 + H2O + NADP+ in the endoplasmic reticulum. MAR01110 (EC 1.14.13.30), encoded by CYP4F11 or CYP4F22 or CYP4F2 or CYP4F8 or CYP4F3. PMID 9799565, 9862787, 11368003. MetaNetX MNXR103773.
- 12-oxo-20-dihydroxy-LTB4 + H+ + NADPH + O2 → 12-oxo-20-trihydroxy-LTB4 + H2O + NADP+ in the endoplasmic reticulum. MAR01112 (EC 1.14.13.30), encoded by CYP4F11 or CYP4F22 or CYP4F2 or CYP4F8 or CYP4F3. PMID 9799565, 9862787, 11368003. MetaNetX MNXR103774.
- 12-oxo-20-carboxy-LTB4 + H+ + H2O ⇌ 12-oxo-20-trihydroxy-LTB4 in the endoplasmic reticulum. MAR01115, no gene assigned. PMID 9799565, 9862787, 11368003.
- 12-keto-LTB4 + GSH ⇌ 12-oxo-c-LTB3 in the endoplasmic reticulum. MAR01121 (EC 2.5.1.18), encoded by MGST1 or GSTO2 or GSTP1 or MGST2 or GSTT2 or GSTZ1 or GSTT2B or GSTM1 or GSTM5 or GSTM3 or MGST3 or PTGES or GSTO1 or HPGDS or GSTM4 or GSTA4 or GSTA3 or GSTA5 or GSTK1 or GSTM2 or GSTA1 or GSTA2. PMID 8244977. MetaNetX MNXR103551.
- leukotriene B4 + NADP+ → 12-keto-LTB4 + H+ + NADPH in the peroxisome. MAR01105 (EC 1.1.1.184), encoded by DHRS4 or CBR1 or CBR3. PMID 7929234, 1326548. KEGG R03864; MetaNetX MNXR103916, MNXR108485.
- 12-keto-LTB4 + GSH ⇌ 12-oxo-c-LTB3 in the peroxisome. MAR01122 (EC 2.5.1.18), encoded by MGST1 or GSTO2 or GSTP1 or MGST2 or GSTT2 or GSTZ1 or GSTT2B or GSTM1 or GSTM5 or GSTM3 or MGST3 or PTGES or GSTO1 or HPGDS or GSTM4 or GSTA4 or GSTA3 or GSTA5 or GSTK1 or GSTM2 or GSTA1 or GSTA2. PMID 8244977. MetaNetX MNXR103551.
- 10,11-dihydro-12R-hydroxy-LTC4 + NADP+ ⇌ 12-oxo-c-LTB3 + H+ + NADPH in the peroxisome. MAR01125 (EC 1.1.1.184), encoded by DHRS4 or CBR1 or CBR3. PMID 8244977. MetaNetX MNXR103552.
- 12-keto-LTB4 + H+ + NADH → 10,11-dihydro-12-oxo-LTB4 + NAD+ in the peroxisome. MAR01230 (EC 1.3.1.-), encoded by PTGR1 or HSD17B12 or TECRL. PMID 9862787, 8244977. MetaNetX MNXR103898.
- 10,11-dihydro-12-oxo-LTB4 + H+ + NADPH → 10,11-dihydro-LTB4 + NADP+ in the peroxisome. MAR01233 (EC 1.1.1.184), encoded by DHRS4 or CBR1 or CBR3. PMID 9862787, 8244977. MetaNetX MNXR103901. Closed in the default model.
- 10,11-dihydro-12-epi-LTB4 + NADP+ ⇌ 10,11-dihydro-12-oxo-LTB4 + H+ + NADPH in the peroxisome. MAR01282 (EC 1.1.1.184), encoded by DHRS4 or CBR1 or CBR3.
- leukotriene B4 + NAD+ → 12-keto-LTB4 + H+ + NADH in the peroxisome. MAR01106 (EC 1.1.1.184), encoded by DHRS4 or CBR1 or CBR3. PMID 9862787, 11368003, 9799565. KEGG R03863; MetaNetX MNXR103764, MNXR108484. Closed in the default model.
- 12-oxo-10,11-dihydro-20-COOH-LTB4 + NADP+ ⇌ 12-oxo-20-carboxy-LTB4 + H+ + NADPH in the cytosol. MAR01116 (EC 1.1.1.184), encoded by DHRS4 or CBR1 or CBR3. PMID 8244977, 9862787. MetaNetX MNXR103986.
- 12-oxo-10,11-dihydro-20-COOH-LTB4 + NADP+ ⇌ 12-oxo-20-carboxy-LTB4 + H+ + NADPH in the endoplasmic reticulum. MAR01117 (EC 1.1.1.184), encoded by DHRS4 or CBR1 or CBR3. PMID 8244977, 9862787. MetaNetX MNXR103986.
- H+ + leukotriene B4 + NADPH + O2 → 20-OH-LTB4 + H2O + NADP+ in the mitochondria. MAR01127 (EC 1.14.13.30), encoded by CYP4F11 or CYP4F22 or CYP4F2 or CYP4F8 or CYP4F3. KEGG R03866; MetaNetX MNXR108486. Closed in the default model.
- 20-OH-LTB4 + NAD+ → 20-oxo-LTB4 + H+ + NADH in the mitochondria. MAR01130 (EC 1.1.1.1), encoded by ADHFE1 or ADH6 or ADH1A or ADH7 or ADH1B or ADH5 or ADH4 or ADH1C. PMID 9862787, 11368003, 9799565. MetaNetX MNXR103765. Closed in the default model.
- H+ + leukotriene B4 + NADPH + O2 → 20-OH-LTB4 + H2O + NADP+ in the endoplasmic reticulum. MAR01128 (EC 1.14.13.30), encoded by CYP4F11 or CYP4F22 or CYP4F2 or CYP4F8 or CYP4F3. KEGG R03866; MetaNetX MNXR108486. Closed in the default model.
- 20-OH-LTB4 + NAD+ → 20-oxo-LTB4 + H+ + NADH in the endoplasmic reticulum. MAR01131 (EC 1.1.1.1), encoded by ADHFE1 or ADH6 or ADH1A or ADH7 or ADH1B or ADH5 or ADH4 or ADH1C. PMID 9862787, 11368003, 9799565. MetaNetX MNXR103765. Closed in the default model.
- 20-OH-LTB4 + H+ + NADPH + O2 → 20-dihydroxy-LTB4 + H2O + NADP+ in the endoplasmic reticulum. MAR01138 (EC 1.14.13.30), encoded by CYP4F11 or CYP4F22 or CYP4F2 or CYP4F8 or CYP4F3. PMID 9799565, 9862787, 11368003. KEGG R03866; MetaNetX MNXR103768. Closed in the default model.
- 20-dihydroxy-LTB4 → 20-oxo-LTB4 + H2O in the endoplasmic reticulum. MAR01136, no gene assigned. PMID 9799565, 9862787, 11368003. MetaNetX MNXR103771. Closed in the default model.
- 20-dihydroxy-LTB4 + H+ + NADPH + O2 → 20-trihydroxy-LTB4 + H2O + NADP+ in the endoplasmic reticulum. MAR01140 (EC 1.14.13.30), encoded by CYP4F11 or CYP4F22 or CYP4F2 or CYP4F8 or CYP4F3. PMID 9799565, 9862787, 11368003. MetaNetX MNXR103769. Closed in the default model.
- 20-COOH-LTB4 + 2 H+ + NADH → 20-oxo-LTB4 + H2O + NAD+ in the endoplasmic reticulum. MAR01134 (EC 1.2.1.3), encoded by ALDH3A2 or ALDH2 or ALDH1B1 or ALDH9A1 or ALDH7A1. PMID 9799565, 9862787, 11368003. MetaNetX MNXR103766. Closed in the default model.
- 20-COOH-LTB4 + H+ + H2O → 20-trihydroxy-LTB4 in the endoplasmic reticulum. MAR01142, no gene assigned. PMID 9799565, 9862787, 11368003. MetaNetX MNXR103770. Closed in the default model.
- 5-oxo-6-trans-LTB4 + H+ + NADPH ⇌ 6-trans-LTB4 + NADP+ in the cytosol. MAR01146 (EC 1.1.1.184), encoded by DHRS4 or CBR1 or CBR3. PMID 9694844. MetaNetX MNXR103868.
- 5-oxo-6-trans-LTB4 + H+ + NADPH ⇌ 6-trans-LTB4 + NADP+ in the mitochondria. MAR01147 (EC 1.1.1.184), encoded by DHRS4 or CBR1 or CBR3. PMID 9694844. MetaNetX MNXR103869.
- 5-oxo-6-trans-LTB4 + H+ + NADPH ⇌ 6-trans-LTB4 + NADP+ in the peroxisome. MAR01148 (EC 1.1.1.184), encoded by DHRS4 or CBR1 or CBR3. PMID 9694844. MetaNetX MNXR103869.
- 5-oxo-6-trans-LTB4 + H+ + NADPH ⇌ 6,7-dihydro-5-oxo-LTB4 + NADP+ in the cytosol. MAR01149, encoded by CYP3A43 or CYP2D6 or CYP3A5 or CYP2C18 or CYP2E1 or CYP2J2 or CYP19A1 or CYP1B1 or CYP2C9 or CYP2C8 or CYP1A1 or CYP1A2 or CYP4B1 or CYP2U1 or CYP3A4 or CYP3A7 or CYP2S1 or CYP4F11 or CYP4Z1 or CYP4F12 or CYP4X1 or CYP4F8 or CYP2B6 or CYP2F1 or CYP2A13 or CYP2A7 or CYP2A6 or CYP3A7-CYP3A51P. MetaNetX MNXR103870.
- 6,7-dihydro-5-oxo-LTB4 + H+ + NADPH ⇌ 6,7-dihydro-LTB4 + NADP+ in the cytosol. MAR01153 (EC 1.14.14.1), encoded by CYP3A43 or CYP2D6 or CYP3A5 or CYP2C18 or CYP2E1 or CYP2J2 or CYP19A1 or CYP1B1 or CYP2C9 or CYP2C8 or CYP1A1 or CYP1A2 or CYP4B1 or CYP2U1 or CYP3A4 or CYP3A7 or CYP2C19 or CYP2S1 or CYP4F11 or CYP4Z1 or CYP4F12 or CYP4X1 or CYP4F8 or CYP2B6 or CYP2F1 or CYP2A13 or CYP2A7 or CYP2A6 or CYP3A7-CYP3A51P. PMID 9694844. MetaNetX MNXR103871.
- 5-oxo-12(R)-hydroxy-eicosa-(8E,10E,14Z)-trienoyl-CoA + AMP + PPi ⇌ 6,7-dihydro-5-oxo-LTB4 + ATP + CoA in the cytosol. MAR01157 (EC 6.2.1.3), encoded by ACSL4 or ACSBG1 or ACSL3 or ACSBG2 or SLC27A2 or ACSL1 or ACSL6 or ACSL5 or MEIKIN. PMID 9784915. MetaNetX MNXR103873.
- 5-oxo-6-trans-LTB4 + H+ + NADPH ⇌ 6,7-dihydro-5-oxo-LTB4 + NADP+ in the mitochondria. MAR01150, encoded by CYP3A43 or CYP2D6 or CYP3A5 or CYP2C18 or CYP2E1 or CYP2J2 or CYP19A1 or CYP1B1 or CYP2C9 or CYP2C8 or CYP1A1 or CYP1A2 or CYP4B1 or CYP2U1 or CYP3A4 or CYP3A7 or CYP2S1 or CYP4F11 or CYP4Z1 or CYP4F12 or CYP4X1 or CYP4F8 or CYP2B6 or CYP2F1 or CYP2A13 or CYP2A7 or CYP2A6 or CYP3A7-CYP3A51P. MetaNetX MNXR103870.
- 6,7-dihydro-5-oxo-LTB4 + H+ + NADPH ⇌ 6,7-dihydro-LTB4 + NADP+ in the mitochondria. MAR01154 (EC 1.14.14.1), encoded by CYP3A43 or CYP2D6 or CYP3A5 or CYP2C18 or CYP2E1 or CYP2J2 or CYP19A1 or CYP1B1 or CYP2C9 or CYP2C8 or CYP1A1 or CYP1A2 or CYP4B1 or CYP2U1 or CYP3A4 or CYP3A7 or CYP2C19 or CYP2S1 or CYP4F11 or CYP4Z1 or CYP4F12 or CYP4X1 or CYP4F8 or CYP2B6 or CYP2F1 or CYP2A13 or CYP2A7 or CYP2A6 or CYP3A7-CYP3A51P. PMID 9694844.
- 5-oxo-12(R)-hydroxy-eicosa-(8E,10E,14Z)-trienoyl-CoA + AMP + PPi ⇌ 6,7-dihydro-5-oxo-LTB4 + ATP + CoA in the mitochondria. MAR01158 (EC 6.2.1.3), encoded by ACSL4 or ACSBG1 or ACSL3 or ACSBG2 or SLC27A2 or ACSL1 or ACSL6 or ACSL5 or MEIKIN. PMID 9784915. MetaNetX MNXR103874.
- 5-oxo-6-trans-LTB4 + H+ + NADPH ⇌ 6,7-dihydro-5-oxo-LTB4 + NADP+ in the endoplasmic reticulum. MAR01151, encoded by CYP3A43 or CYP2D6 or CYP3A5 or CYP2C18 or CYP2E1 or CYP2J2 or CYP19A1 or CYP1B1 or CYP2C9 or CYP2C8 or CYP1A1 or CYP1A2 or CYP4B1 or CYP2U1 or CYP3A4 or CYP3A7 or CYP2S1 or CYP4F11 or CYP4Z1 or CYP4F12 or CYP4X1 or CYP4F8 or CYP2B6 or CYP2F1 or CYP2A13 or CYP2A7 or CYP2A6 or CYP3A7-CYP3A51P. MetaNetX MNXR103870.
- 6,7-dihydro-5-oxo-LTB4 + H+ + NADPH ⇌ 6,7-dihydro-LTB4 + NADP+ in the endoplasmic reticulum. MAR01155 (EC 1.14.14.1), encoded by CYP3A43 or CYP2D6 or CYP3A5 or CYP2C18 or CYP2E1 or CYP2J2 or CYP19A1 or CYP1B1 or CYP2C9 or CYP2C8 or CYP1A1 or CYP1A2 or CYP4B1 or CYP2U1 or CYP3A4 or CYP3A7 or CYP2C19 or CYP2S1 or CYP4F11 or CYP4Z1 or CYP4F12 or CYP4X1 or CYP4F8 or CYP2B6 or CYP2F1 or CYP2A13 or CYP2A7 or CYP2A6 or CYP3A7-CYP3A51P. PMID 9694844. MetaNetX MNXR103871.
- 5-oxo-6-trans-LTB4 + H+ + NADPH ⇌ 6,7-dihydro-5-oxo-LTB4 + NADP+ in the peroxisome. MAR01152, encoded by CYP3A43 or CYP2D6 or CYP3A5 or CYP2C18 or CYP2E1 or CYP2J2 or CYP19A1 or CYP1B1 or CYP2C9 or CYP2C8 or CYP1A1 or CYP1A2 or CYP4B1 or CYP2U1 or CYP3A4 or CYP3A7 or CYP2S1 or CYP4F11 or CYP4Z1 or CYP4F12 or CYP4X1 or CYP4F8 or CYP2B6 or CYP2F1 or CYP2A13 or CYP2A7 or CYP2A6 or CYP3A7-CYP3A51P. MetaNetX MNXR103870.
- 6,7-dihydro-5-oxo-LTB4 + H+ + NADPH ⇌ 6,7-dihydro-LTB4 + NADP+ in the peroxisome. MAR01156 (EC 1.14.14.1), encoded by CYP3A43 or CYP2D6 or CYP3A5 or CYP2C18 or CYP2E1 or CYP2J2 or CYP19A1 or CYP1B1 or CYP2C9 or CYP2C8 or CYP1A1 or CYP1A2 or CYP4B1 or CYP2U1 or CYP3A4 or CYP3A7 or CYP2C19 or CYP2S1 or CYP4F11 or CYP4Z1 or CYP4F12 or CYP4X1 or CYP4F8 or CYP2B6 or CYP2F1 or CYP2A13 or CYP2A7 or CYP2A6 or CYP3A7-CYP3A51P. PMID 9694844.
- 5-oxo-12(R)-hydroxy-eicosa-(8E,10E,14Z)-trienoyl-CoA + AMP + PPi → 6,7-dihydro-5-oxo-LTB4 + ATP + CoA in the endoplasmic reticulum. MAR01159 (EC 6.2.1.3), encoded by ACSL4 or ACSBG1 or ACSL3 or ACSBG2 or SLC27A2 or ACSL1 or ACSL6 or ACSL5 or MEIKIN. PMID 9784915. MetaNetX MNXR103874. Closed in the default model.
- 5-oxo-12(R)-hydroxy-eicosa-(8E,10E,14Z)-trienoyl-CoA + AMP + PPi → 6,7-dihydro-5-oxo-LTB4 + ATP + CoA in the peroxisome. MAR01160 (EC 6.2.1.3), encoded by ACSL4 or ACSBG1 or ACSL3 or ACSBG2 or SLC27A2 or ACSL1 or ACSL6 or ACSL5 or MEIKIN. PMID 9784915. MetaNetX MNXR103874. Closed in the default model.
- 5-oxo-12(R)-hydroxy-eicosa-(8E,10E,14Z)-trienoyl-CoA + O2 → 5-oxo-12(R)-hydroxy-eicosa-(2E,8E,10E,14Z)-tetraenoyl-CoA + H2O2 in the mitochondria. MAR01161 (EC 1.3.3.6), encoded by ACOX3 or ACOX1. PMID 7649996. MetaNetX MNXR103872.